Pathway: Pyrimidine metabolism - Alpha proteobacterium HIMB59
KEGG pathway apc00240
Organism: Alpha proteobacterium HIMB59 (Prokaryotes > Bacteria > Alphaproteobacteria > unclassified Pelagibacteraceae)
Derived from the reference map by orthology, which does not show that the pathway is active here.
Class: Metabolism > Nucleotide metabolism

Pyrimidine deoxyribonucleotide biosynthesis, UDP => dTTP (module M00938, complete in this genome):
(1) UDP => dUDP. dUDP + Thioredoxin disulfide + H2O <=> Thioredoxin + UDP (R02018, EC 1.17.4.1). Catalysed by ribonucleoside-diphosphate reductase alpha chain: HIMB59_00005020; ribonucleoside-diphosphate reductase beta chain: HIMB59_00005010.
(2) dUDP <=> dUTP. ATP + dUDP <=> ADP + dUTP (R02331, EC 2.7.4.6). Catalysed by nucleoside-diphosphate kinase: HIMB59_00014350.
(3) dUTP => dUMP. dUTP + H2O <=> dUMP + Diphosphate (R02100, EC 3.6.1.23). Catalysed by dUTP diphosphatase: HIMB59_00004860.
(4) dUMP => dTMP. 5,10-Methylenetetrahydrofolate + dUMP + NADPH + H+ <=> Tetrahydrofolate + dTMP + NADP+ (R06613, EC 2.1.1.148). Catalysed by thymidylate synthase (FAD): HIMB59_00008610.
(5) dTMP => dTDP. ATP + dTMP <=> ADP + dTDP (R02094, EC 2.7.4.9). Catalysed by dTMP kinase: HIMB59_00011580.
(6) dTDP <=> dTTP. ATP + dTDP <=> ADP + dTTP (R02093, EC 2.7.4.6). Catalysed by nucleoside-diphosphate kinase: HIMB59_00014350.

Pyrimidine ribonucleotide biosynthesis, UMP => UDP/UTP,CDP/CTP (module M00052, complete in this genome):
(1) UMP <=> UDP. ATP + UMP <=> ADP + UDP (R00158, EC 2.7.4.22). Catalysed by uridylate kinase: HIMB59_00012580.
(2) UDP <=> UTP. ATP + UDP <=> ADP + UTP (R00156, EC 2.7.4.6). Catalysed by nucleoside-diphosphate kinase: HIMB59_00014350.
(3) UTP => CTP. ATP + UTP + Ammonia <=> ADP + Orthophosphate + CTP (R00571, EC 6.3.4.2). Catalysed by CTP synthase: HIMB59_00012340. Alternatively: ATP + UTP + L-Glutamine + H2O <=> ADP + Orthophosphate + CTP + L-Glutamate (R00573, EC 6.3.4.2). Catalysed by CTP synthase: HIMB59_00012340.
(4) CTP <=> CDP. ATP + CDP <=> ADP + CTP (R00570, EC 2.7.4.6). Catalysed by nucleoside-diphosphate kinase: HIMB59_00014350.

Deoxyribonucleotide biosynthesis, ADP/GDP/CDP/UDP => dATP/dGTP/dCTP/dUTP (module M00053, complete in this genome):
(1) ADP => dADP. dADP + Thioredoxin disulfide + H2O <=> Thioredoxin + ADP (R02017, EC 1.17.4.1). Catalysed by ribonucleoside-diphosphate reductase alpha chain: HIMB59_00005020; ribonucleoside-diphosphate reductase beta chain: HIMB59_00005010.
(2) dADP => dATP. ATP + dADP <=> ADP + dATP (R01137, EC 2.7.4.6). Catalysed by nucleoside-diphosphate kinase: HIMB59_00014350.
(3) New starting compound: GDP => dGDP. dGDP + Thioredoxin disulfide + H2O <=> GDP + Thioredoxin (R02019, EC 1.17.4.1). Catalysed by ribonucleoside-diphosphate reductase alpha chain: HIMB59_00005020; ribonucleoside-diphosphate reductase beta chain: HIMB59_00005010.
(4) dGDP => dGTP. ATP + dGDP <=> ADP + dGTP (R01857, EC 2.7.4.6). Catalysed by nucleoside-diphosphate kinase: HIMB59_00014350.
(5) New starting compound: CDP => dCDP. dCDP + Thioredoxin disulfide + H2O <=> Thioredoxin + CDP (R02024, EC 1.17.4.1). Catalysed by ribonucleoside-diphosphate reductase alpha chain: HIMB59_00005020; ribonucleoside-diphosphate reductase beta chain: HIMB59_00005010.
(6) dCDP <=> dCTP. ATP + dCDP <=> ADP + dCTP (R02326, EC 2.7.4.6). Catalysed by nucleoside-diphosphate kinase: HIMB59_00014350.
(7) New starting compound: UDP => dUDP. Reaction R02018 (HIMB59_00005020, HIMB59_00005010), as in step 1 of module M00938.
(8) dUDP <=> dUTP. Reaction R02331 (HIMB59_00014350), as in step 2 of module M00938.

Further reactions:
- L-Glutamine => Carbamoyl phosphate. 2 ATP + L-Glutamine + HCO3- + H2O <=> 2 ADP + Orthophosphate + L-Glutamate + Carbamoyl phosphate (R00575, EC 6.3.5.5). Catalysed by carbamoyl-phosphate synthase large subunit: HIMB59_00009480; carbamoyl-phosphate synthase small subunit: HIMB59_00009490.
- Carbamoyl phosphate => N-Carbamoyl-L-aspartate. Carbamoyl phosphate + L-Aspartate <=> Orthophosphate + N-Carbamoyl-L-aspartate (R01397, EC 2.1.3.2). Catalysed by aspartate carbamoyltransferase catalytic subunit: HIMB59_00014270.
- N-Carbamoyl-L-aspartate <=> (S)-Dihydroorotate. (S)-Dihydroorotate + H2O <=> N-Carbamoyl-L-aspartate (R01993, EC 3.5.2.3). Catalysed by dihydroorotase: HIMB59_00008860.
- Orotate + 5-Phospho-alpha-D-ribose 1-diphosphate <=> Orotidine 5'-phosphate. Orotidine 5'-phosphate + Diphosphate <=> Orotate + 5-Phospho-alpha-D-ribose 1-diphosphate (R01870, EC 2.4.2.10). Catalysed by orotate phosphoribosyltransferase: HIMB59_00009810.
- Orotidine 5'-phosphate => UMP. Orotidine 5'-phosphate <=> UMP + CO2 (R00965, EC 4.1.1.23). Catalysed by orotidine-5'-phosphate decarboxylase: HIMB59_00006000.
- Uridine <=> Uracil. Uridine + Orthophosphate <=> Uracil + alpha-D-Ribose 1-phosphate (R01876, EC 2.4.2.2). Catalysed by purine/pyrimidine-nucleoside phosphorylase: HIMB59_00011910.
- dUMP => dUDP. ATP + dUMP <=> ADP + dUDP (R02098, EC 2.7.4.9). Catalysed by dTMP kinase: HIMB59_00011580.
- Thymidine <=> Thymine + 2-Deoxy-D-ribose 1-phosphate. Thymidine + Orthophosphate <=> Thymine + 2-Deoxy-D-ribose 1-phosphate (R01570, EC 2.4.2.2). Catalysed by purine/pyrimidine-nucleoside phosphorylase: HIMB59_00011910.
- dTTP => dTMP. dTTP + H2O <=> dTMP + Diphosphate (R11323, EC 3.6.1.9, 3.6.1.-). Catalysed by nucleoside triphosphate diphosphatase: HIMB59_00011810; nucleoside triphosphate pyrophosphatase: HIMB59_00003770.
- UTP => UMP. UTP + H2O <=> UMP + Diphosphate (R00662, EC 3.6.1.9, 3.6.1.-). Catalysed by nucleoside triphosphate diphosphatase: HIMB59_00011810; nucleoside triphosphate pyrophosphatase: HIMB59_00003770.
- CTP => CMP. CTP + H2O <=> CMP + Diphosphate (R00515, EC 3.6.1.9, 3.6.1.-). Catalysed by nucleoside triphosphate diphosphatase: HIMB59_00011810; nucleoside triphosphate pyrophosphatase: HIMB59_00003770.
- Cytosine <=> Cytidine. Cytidine + Orthophosphate <=> Cytosine + alpha-D-Ribose 1-phosphate (R02296, EC 2.4.2.2). Catalysed by purine/pyrimidine-nucleoside phosphorylase: HIMB59_00011910.
- 2'-Deoxy-5-hydroxymethylcytidine-5'-diphosphate => 2'-Deoxy-5-hydroxymethylcytidine-5'-triphosphate. 2'-Deoxy-5-hydroxymethylcytidine-5'-diphosphate + ATP <=> 2'-Deoxy-5-hydroxymethylcytidine-5'-triphosphate + ADP (R00139, EC 2.7.4.6). Catalysed by nucleoside-diphosphate kinase: HIMB59_00014350.
- dCTP => dUTP. dCTP + H2O <=> dUTP + Ammonia (R02325, EC 3.5.4.13). Catalysed by dCTP deaminase: HIMB59_00010500.
- 2',3'-Cyclic UMP => 3'-UMP. 2',3'-Cyclic UMP + H2O <=> 3'-UMP (R03538, EC 3.1.4.16). Catalysed by 2',3'-cyclic-nucleotide 2'-phosphodiesterase: HIMB59_00000430.
- 2',3'-Cyclic CMP => 3'-CMP. 2',3'-Cyclic CMP + H2O <=> 3'-CMP (R03929, EC 3.1.4.16). Catalysed by 2',3'-cyclic-nucleotide 2'-phosphodiesterase: HIMB59_00000430.

Other genes on the map:
- HIMB59_00008960: dihydroorotate oxidase

Modules complete in this genome:
- Pyrimidine ribonucleotide biosynthesis, UMP => UDP/UTP,CDP/CTP (M00052)
- Deoxyribonucleotide biosynthesis, ADP/GDP/CDP/UDP => dATP/dGTP/dCTP/dUTP (M00053)
- Pyrimidine deoxyribonucleotide biosynthesis, UDP => dTTP (M00938)
